Glycerolipid metabolism - Vibrio parahaemolyticus RIMD 2210633
KEGG pathway vpa00561
Organism: Vibrio parahaemolyticus RIMD 2210633 (Prokaryotes > Bacteria > other Gammaproteobacteria > Vibrio)
Derived from the reference map by orthology, which does not show that the pathway is active here.
Class: Metabolism > Lipid metabolism

## Acylglycerol degradation (module M00098, partly present)
Step 1: Triacylglycerol => 1,2-Diacyl-sn-glycerol. Triacylglycerol + H2O <=> 1,2-Diacyl-sn-glycerol + Fatty acid (R02250, EC 3.1.1.3). Catalysed by triacylglycerol lipase: VP1181.
Step 2: 1,2-Diacyl-sn-glycerol => 1-Acylglycerol. 1,2-Diacyl-sn-glycerol + H2O <=> 1-Acylglycerol + Fatty acid (R02687, EC 3.1.1.3). Catalysed by triacylglycerol lipase: VP1181.
Step 3: 1-Acylglycerol => Glycerol. Reaction R01351. No gene is listed for this step.

## Further reactions
- sn-Glycerol 3-phosphate => 1-Acyl-sn-glycerol 3-phosphate. sn-Glycerol 3-phosphate + Acyl-CoA <=> 1-Acyl-sn-glycerol 3-phosphate + CoA (R00851, EC 2.3.1.15). Catalysed by glycerol-3-phosphate O-acyltransferase: VP2947.
- 1-Acyl-sn-glycerol 3-phosphate => Phosphatidate. Phosphatidate + CoA <=> 1-Acyl-sn-glycerol 3-phosphate + Acyl-CoA (R02241, EC 2.3.1.51). Catalysed by 1-acyl-sn-glycerol-3-phosphate acyltransferase: VP2657.
- Glycerol => sn-Glycerol 3-phosphate. ATP + Glycerol <=> ADP + sn-Glycerol 3-phosphate (R00847, EC 2.7.1.30). Catalysed by glycerol kinase: VP2386.
- Acyl phosphate + sn-Glycerol 3-phosphate => 1-Acyl-sn-glycerol 3-phosphate. Acyl phosphate + sn-Glycerol 3-phosphate <=> 1-Acyl-sn-glycerol 3-phosphate + Orthophosphate (R12241, EC 2.3.1.275). Catalysed by acyl phosphate:glycerol-3-phosphate acyltransferase: VP0410.
- 1,2-Diacyl-sn-glycerol => Phosphatidate. ATP + 1,2-Diacyl-sn-glycerol <=> ADP + Phosphatidate (R02240, EC 2.7.1.107). Catalysed by diacylglycerol kinase (ATP): VP0195, VPA1279.
- Digalactosyl-diacylglycerol => 1,2-Diacyl-3-beta-D-galactosyl-sn-glycerol. Digalactosyl-diacylglycerol + H2O <=> 1,2-Diacyl-3-beta-D-galactosyl-sn-glycerol + D-Galactose (R04470, EC 3.2.1.22). Catalysed by alpha-galactosidase: VP1163.
- Glycerol <=> Glycerone. Glycerol + NAD+ <=> Glycerone + NADH + H+ (R01034, EC 1.1.1.6). Catalysed by glycerol dehydrogenase: VP0363.
- Glycerone => Glycerone phosphate. Phosphoenolpyruvate + Glycerone <=> Pyruvate + Glycerone phosphate (R01012, EC 2.7.1.121). Catalysed by phosphoenolpyruvate---glycerone phosphotransferase subunit DhaK: VP0364; phosphoenolpyruvate---glycerone phosphotransferase subunit DhaL: VP0365.
- D-Glyceraldehyde <=> D-Glycerate. D-Glyceraldehyde + NAD+ + H2O <=> D-Glycerate + NADH + H+ (R01752, EC 1.2.1.3). Catalysed by aldehyde dehydrogenase (NAD+): VP1776.
- D-Glycerate => 2-Phospho-D-glycerate. D-Glycerate + ATP <=> 2-Phospho-D-glycerate + ADP (R08572, EC 2.7.1.165). Catalysed by glycerate 2-kinase: VPA0117.
- Acyl-[acyl-carrier protein] => Acyl phosphate. Acyl-[acyl-carrier protein] + Orthophosphate <=> Acyl phosphate + Acyl-carrier protein (R12240, EC 2.3.1.274). Catalysed by phosphate acyltransferase: VP2057.
